A KEGG organism pathway
Organism: Bifidobacterium animalis subsp. lactis AD011 (Prokaryotes > Bacteria > Actinomycetota > Bifidobacterium) (part 3 of 4)
Derived from the reference map by orthology, which does not show that the pathway is active here.

Reaction sequence 44 (genes listed for only part of it)
3) S-Adenosyl-L-homocysteine <=> S-Ribosyl-L-homocysteine. S-Adenosyl-L-homocysteine + H2O <=> S-Ribosyl-L-homocysteine + Adenine (R00194, EC 3.2.2.9). Catalysed by adenosylhomocysteine nucleosidase: mtnN (BLA_0324).
4) S-Ribosyl-L-homocysteine <=> L-Homocysteine. S-Ribosyl-L-homocysteine <=> (S)-4,5-Dihydroxypentane-2,3-dione + L-Homocysteine (R01291, EC 4.4.1.21). Catalysed by S-ribosylhomocysteine lyase: BLA_1115.
5) L-Homocysteine <=> L-Cystathionine. Reaction R10305. No gene is listed for this step.
6) L-Cystathionine <=> L-Cysteine. Reaction R01001. No gene is listed for this step.

Reaction sequence 45 (genes listed for only part of it)
1) GMP <=> Guanosine. GMP + H2O <=> Guanosine + Orthophosphate (R01227, EC 3.1.3.5). Catalysed by 5'-nucleotidase: BLA_0440.
2) Guanosine <=> Guanine. Guanosine + Orthophosphate <=> Guanine + alpha-D-Ribose 1-phosphate (R02147, EC 2.4.2.1). Catalysed by purine-nucleoside/S-methyl-5'-thioadenosine phosphorylase / adenosine deaminase: BLA_0316.
3) Guanine <=> Xanthine. Reaction R01676. No gene is listed for this step.
4) Xanthine <=> Urate. Reaction R02103 or R02107. No gene is listed for this step.

Reaction sequence 46 (genes listed for only part of it)
1) D-Fructose 6-phosphate <=> D-Mannose 6-phosphate. D-Mannose 6-phosphate <=> D-Fructose 6-phosphate (R00772, EC 5.3.1.8). Catalysed by mannose-6-phosphate isomerase: manA (BLA_0426).
2) D-Mannose 6-phosphate <=> D-Mannose 1-phosphate. Reaction R01818. No gene is listed for this step.
3) D-Mannose 1-phosphate <=> GDP-mannose. GTP + D-Mannose 1-phosphate <=> Diphosphate + GDP-mannose (R00885, EC 2.7.7.13). Catalysed by mannose-1-phosphate guanylyltransferase: BLA_0278.

Further reactions
- Propanoyl-CoA <=> (S)-Methylmalonyl-CoA. ATP + Propanoyl-CoA + HCO3- <=> ADP + Orthophosphate + (S)-Methylmalonyl-CoA (R01859, EC 6.4.1.3). Catalysed by propionyl-CoA carboxylase beta subunit: pccB (BLA_0301); acetyl-CoA/propionyl-CoA/long-chain acyl-CoA carboxylase, biotin carboxylase, biotin carboxyl carrier protein: BLA_0132, jadJ.
- Acetaldehyde <=> Acetyl-CoA. Acetaldehyde + CoA + NAD+ <=> Acetyl-CoA + NADH + H+ (R00228, EC 1.2.1.10). Catalysed by acetaldehyde dehydrogenase / alcohol dehydrogenase: adh (BLA_0358).
- Phosphoenolpyruvate <=> Oxaloacetate. Orthophosphate + Oxaloacetate <=> H2O + Phosphoenolpyruvate + CO2 (R00345, EC 4.1.1.31). Catalysed by phosphoenolpyruvate carboxylase: ppc (BLA_0060).
- 2-Oxoglutarate <=> L-Glutamate. L-Glutamate + NADP+ + H2O <=> 2-Oxoglutarate + Ammonia + NADPH + H+ (R00248, EC 1.4.1.13, 1.4.1.4). Catalysed by glutamate dehydrogenase (NADP+): gdhA (BLA_0010); glutamate synthase (NADPH) large chain: gltB (BLA_1408); glutamate synthase (NADPH) small chain: gltD (BLA_1407).
- 7,8-Dihydroneopterin <=> 6-(Hydroxymethyl)-7,8-dihydropterin. 7,8-Dihydroneopterin <=> Glycolaldehyde + 6-(Hydroxymethyl)-7,8-dihydropterin (R03504, EC 4.1.2.25). Catalysed by dihydroneopterin aldolase / 2-amino-4-hydroxy-6-hydroxymethyldihydropteridine diphosphokinase: sulD (BLA_0475).
- 6-(Hydroxymethyl)-7,8-dihydropterin <=> 6-Hydroxymethyl-7,8-dihydropterin diphosphate. ATP + 6-(Hydroxymethyl)-7,8-dihydropterin <=> AMP + 6-Hydroxymethyl-7,8-dihydropterin diphosphate (R03503, EC 2.7.6.3). Catalysed by dihydroneopterin aldolase / 2-amino-4-hydroxy-6-hydroxymethyldihydropteridine diphosphokinase: sulD.
- Dihydropteroate <=> Dihydrofolate. ATP + Dihydropteroate + L-Glutamate <=> ADP + Orthophosphate + Dihydrofolate (R02237, EC 6.3.2.12, 6.3.2.17). Catalysed by dihydrofolate synthase / folylpolyglutamate synthase: folC (BLA_0748).
- Dihydrofolate <=> Tetrahydrofolate. Tetrahydrofolate + NAD+ <=> Dihydrofolate + NADH + H+ (R00936, EC 1.5.1.3). Catalysed by dihydrofolate reductase: dfrA (BLA_0435).
- Dihydrofolate <=> Tetrahydrofolate. Tetrahydrofolate + NADP+ <=> Dihydrofolate + NADPH + H+ (R00939, EC 1.5.1.3). Catalysed by dihydrofolate reductase: dfrA.
- 5'-Methylthioadenosine <=> 5-Methylthio-D-ribose. 5'-Methylthioadenosine + H2O <=> Adenine + 5-Methylthio-D-ribose (R01401, EC 3.2.2.9). Catalysed by adenosylhomocysteine nucleosidase: mtnN.
- 5'-Methylthioadenosine <=> S-Methyl-5-thio-D-ribose 1-phosphate. 5'-Methylthioadenosine + Orthophosphate <=> Adenine + S-Methyl-5-thio-D-ribose 1-phosphate (R01402, EC 2.4.2.28). Catalysed by purine-nucleoside/S-methyl-5'-thioadenosine phosphorylase / adenosine deaminase: BLA_0316.
- Dolichyl phosphate D-mannose + [Protein]-L-serine <=> (Man)1 (Ser/Thr)1. Dolichyl phosphate D-mannose + [Protein]-L-serine <=> Dolichyl phosphate + G13027 (R07620, EC 2.4.1.109). Catalysed by dolichyl-phosphate-mannose-protein mannosyltransferase: BLA_0889.
- L-Glutamate <=> L-Glutamyl-tRNA(Glu). tRNA(Glu) + L-Glutamate + ATP <=> L-Glutamyl-tRNA(Glu) + Diphosphate + AMP (R05578, EC 6.1.1.17). Catalysed by glutamyl-tRNA synthetase: gltX (BLA_0226).
- 2-Phosphoglycolate <=> Glycolate. 2-Phosphoglycolate + H2O <=> Glycolate + Orthophosphate (R01334, EC 3.1.3.18). Catalysed by phosphoglycolate phosphatase: BLA_1325.
- Glycine <=> Ammonia. Glycine + Tetrahydrofolate + NAD+ <=> 5,10-Methylenetetrahydrofolate + Ammonia + CO2 + NADH + H+ (R01221, EC 1.4.1.27). Catalysed by dihydrolipoyl dehydrogenase: lpdA; glycine cleavage system H protein: gcvH (BLA_0570).
- Riboflavin <=> FMN. ATP + Riboflavin <=> ADP + FMN (R00549, EC 2.7.1.26). Catalysed by riboflavin kinase / FMN adenylyltransferase: ribF (BLA_0395).
- FMN <=> FAD. ATP + FMN <=> Diphosphate + FAD (R00161, EC 2.7.7.2). Catalysed by riboflavin kinase / FMN adenylyltransferase: ribF.
- 4-Amino-5-hydroxymethyl-2-methylpyrimidine diphosphate + 2-(2-Carboxy-4-methylthiazol-5-yl)ethyl phosphate <=> Thiamin monophosphate. 4-Amino-5-hydroxymethyl-2-methylpyrimidine diphosphate + 2-(2-Carboxy-4-methylthiazol-5-yl)ethyl phosphate <=> Thiamin monophosphate + Diphosphate + CO2 (R10712, EC 2.5.1.3). Catalysed by hydroxymethylpyrimidine kinase / phosphomethylpyrimidine kinase / thiamine-phosphate diphosphorylase: thiD.
- 1,4-Dihydroxy-2-naphthoate + all-trans-Polyprenyl diphosphate <=> Demethylmenaquinol. all-trans-Polyprenyl diphosphate + 1,4-Dihydroxy-2-naphthoate <=> Demethylmenaquinol + Diphosphate + CO2 (R10757, EC 2.5.1.74). Catalysed by 1,4-dihydroxy-2-naphthoate polyprenyltransferase: menA (BLA_0422).
- D-Xylulose <=> D-Xylulose 5-phosphate. ATP + D-Xylulose <=> ADP + D-Xylulose 5-phosphate (R01639, EC 2.7.1.17). Catalysed by xylulokinase: xylB (BLA_1052).
- Nicotinate D-ribonucleotide <=> Deamino-NAD+. ATP + Nicotinate D-ribonucleotide <=> Diphosphate + Deamino-NAD+ (R03005, EC 2.7.7.18). Catalysed by nicotinate-nucleotide adenylyltransferase: nadD (BLA_1267).
- Deamino-NAD+ <=> NAD+. ATP + Deamino-NAD+ + L-Glutamine + H2O <=> AMP + Diphosphate + NAD+ + L-Glutamate (R00257, EC 6.3.5.1). Catalysed by NAD+ synthase (glutamine-hydrolysing): BLA_0699, nadE (BLA_0965).
- (Z)-But-2-ene-1,2,3-tricarboxylate <=> (2S,3R)-3-Hydroxybutane-1,2,3-tricarboxylate. (2S,3R)-3-Hydroxybutane-1,2,3-tricarboxylate <=> (Z)-But-2-ene-1,2,3-tricarboxylate + H2O (R04425, EC 4.2.1.99). Catalysed by aconitate hydratase A / 2-methylisocitrate dehydratase: acnA.
- L-Leucine <=> 4-Methyl-2-oxopentanoate. L-Leucine + 2-Oxoglutarate <=> 4-Methyl-2-oxopentanoate + L-Glutamate (R01090, EC 2.6.1.42). Catalysed by branched-chain amino acid aminotransferase: ilvE.
- Oxaloacetate <=> L-Aspartate. L-Aspartate + 2-Oxoglutarate <=> Oxaloacetate + L-Glutamate (R00355, EC 2.6.1.1). Catalysed by aspartate aminotransferase: aspC; aspartate aminotransferase: BLA_0243.
- Pyruvate <=> L-Alanine. L-Alanine + 2-Oxoglutarate <=> Pyruvate + L-Glutamate (R00258, EC 2.6.1.2). Catalysed by alanine-synthesizing transaminase: BLA_1362.
- Indoleglycerol phosphate <=> Indole. Indoleglycerol phosphate <=> Indole + D-Glyceraldehyde 3-phosphate (R02340, EC 4.2.1.20). Catalysed by tryptophan synthase alpha chain: trpA (BLA_1311); tryptophan synthase beta chain: trpB (BLA_1310).
- 2-Dehydropantoate <=> (R)-Pantoate. (R)-Pantoate + NADP+ <=> 2-Dehydropantoate + NADPH + H+ (R02472, EC 1.1.1.169). Catalysed by 2-dehydropantoate 2-reductase: panE (BLA_0851).
- 5,10-Methylenetetrahydrofolate <=> 5-Methyltetrahydrofolate. 5-Methyltetrahydrofolate + NAD+ <=> 5,10-Methylenetetrahydrofolate + NADH + H+ (R07168, EC 1.5.1.54). Catalysed by methylenetetrahydrofolate reductase (NADH): metF (BLA_1399).
- 2-Oxo-3-hydroxy-4-phosphobutanoate <=> O-Phospho-4-hydroxy-L-threonine. O-Phospho-4-hydroxy-L-threonine + 2-Oxoglutarate <=> 2-Oxo-3-hydroxy-4-phosphobutanoate + L-Glutamate (R05085, EC 2.6.1.52). Catalysed by phosphoserine aminotransferase: BLA_0429.
- Thiamine <=> Thiamin diphosphate. ATP + Thiamine <=> AMP + Thiamin diphosphate (R00619, EC 2.7.6.2). Catalysed by thiamine pyrophosphokinase: BLA_0739.
- L-Threonine <=> 2-Oxobutanoate. L-Threonine <=> 2-Oxobutanoate + Ammonia (R00996, EC 4.3.1.19). Catalysed by threonine dehydratase: ilvA (BLA_1516).
- Ammonia <=> L-Glutamine. ATP + L-Glutamate + Ammonia <=> ADP + Orthophosphate + L-Glutamine (R00253, EC 6.3.1.2). Catalysed by glutamine synthetase: glnA (BLA_0796), glnA (BLA_1226).
- Very-long-chain acyl-CoA <=> Very-long-chain alpha-carboxyacyl-CoA. ATP + Very-long-chain acyl-CoA + HCO3- <=> ADP + Orthophosphate + Very-long-chain alpha-carboxyacyl-CoA (R13256, EC 6.4.1.-). Catalysed by acetyl-CoA/propionyl-CoA/long-chain acyl-CoA carboxylase, biotin carboxylase, biotin carboxyl carrier protein: BLA_0132, jadJ.
- Chorismate <=> Anthranilate. Chorismate + Ammonia <=> Anthranilate + Pyruvate + H2O (R00985, EC 4.1.3.27). Catalysed by anthranilate synthase component I: trpE (BLA_1306).
- Chorismate <=> Anthranilate. Chorismate + L-Glutamine <=> Anthranilate + Pyruvate + L-Glutamate (R00986, EC 4.1.3.27). Catalysed by anthranilate synthase component I: trpE.
- Anthranilate <=> N-(5-Phospho-D-ribosyl)anthranilate. N-(5-Phospho-D-ribosyl)anthranilate + Diphosphate <=> Anthranilate + 5-Phospho-alpha-D-ribose 1-diphosphate (R01073, EC 2.4.2.18). Catalysed by anthranilate phosphoribosyltransferase: trpD (BLA_0938).
- N-(5-Phospho-D-ribosyl)anthranilate <=> 1-(2-Carboxyphenylamino)-1-deoxy-D-ribulose 5-phosphate (R03509, EC 5.3.1.24). Catalysed by phosphoribosyl isomerase A: BLA_0798.
- Indoleglycerol phosphate <=> L-Tryptophan. L-Serine + Indoleglycerol phosphate <=> L-Tryptophan + D-Glyceraldehyde 3-phosphate + H2O (R02722, EC 4.2.1.20). Catalysed by tryptophan synthase alpha chain: trpA; tryptophan synthase beta chain: trpB.
- O-Phospho-L-homoserine <=> L-Threonine. O-Phospho-L-homoserine + H2O <=> L-Threonine + Orthophosphate (R01466, EC 4.2.3.1). Catalysed by threonine synthase: thrC (BLA_1264).
- L-Ribulose 5-phosphate <=> D-Xylulose 5-phosphate (R05850, EC 5.1.3.4). Catalysed by L-ribulose-5-phosphate 4-epimerase: araD (BLA_0057).
- L-Serine <=> Pyruvate. L-Serine <=> Pyruvate + Ammonia (R00220, EC 4.3.1.17, 4.3.1.19). Catalysed by L-serine dehydratase: sdaA (BLA_1035); threonine dehydratase: ilvA.
- L-Glutamate + L-Cysteine <=> gamma-L-Glutamyl-L-cysteine. ATP + L-Glutamate + L-Cysteine <=> ADP + Orthophosphate + gamma-L-Glutamyl-L-cysteine (R00894, EC 6.3.2.2). Catalysed by glutamate---cysteine ligase: BLA_0515.
- gamma-L-Glutamyl-S-(hercyn-2-yl)-L-cysteine S-oxide <=> S-(Hercyn-2-yl)-L-cysteine S-oxide. gamma-L-Glutamyl-S-(hercyn-2-yl)-L-cysteine S-oxide + H2O <=> S-(Hercyn-2-yl)-L-cysteine S-oxide + L-Glutamate (R11021, EC 3.5.1.118). Catalysed by gamma-glutamyl hercynylcysteine S-oxide hydrolase: BLA_0878.
- 1D-myo-Inositol 3-phosphate <=> myo-Inositol. 1D-myo-Inositol 3-phosphate + H2O <=> myo-Inositol + Orthophosphate (R01187, EC 3.1.3.25). Catalysed by myo-inositol-1(or 4)-monophosphatase: BLA_1167.
- Dihydrolipoylprotein <=> Lipoylprotein. Dihydrolipoylprotein + NAD+ <=> Lipoylprotein + NADH + H+ (R03815, EC 1.8.1.4). Catalysed by dihydrolipoyl dehydrogenase: lpdA.
- 1-Acyl-sn-glycerol 3-phosphate <=> Phosphatidate. Phosphatidate + CoA <=> 1-Acyl-sn-glycerol 3-phosphate + Acyl-CoA (R02241, EC 2.3.1.51). Catalysed by 1-acyl-sn-glycerol-3-phosphate acyltransferase: BLA_0940.
- (S)-1-Pyrroline-5-carboxylate <=> L-Proline. L-Proline + NAD+ <=> (S)-1-Pyrroline-5-carboxylate + NADH + H+ (R01248, EC 1.5.1.2). Catalysed by pyrroline-5-carboxylate reductase: proC.
- Phosphatidate <=> CDP-diacylglycerol. CTP + Phosphatidate <=> Diphosphate + CDP-diacylglycerol (R01799, EC 2.7.7.41). Catalysed by phosphatidate cytidylyltransferase: cdsA (BLA_1299).
- L-Arogenate <=> L-Phenylalanine. L-Arogenate <=> L-Phenylalanine + H2O + CO2 (R00691, EC 4.2.1.51). Catalysed by chorismate mutase / prephenate dehydratase: pheA.
- UDP-alpha-D-galactose <=> UDP-alpha-D-galactofuranose (R00505, EC 5.4.99.9). Catalysed by UDP-galactopyranose mutase: glf (BLA_0854).
- Hexadecanoic acid <=> Palmitoyl-CoA. ATP + Hexadecanoic acid + CoA <=> AMP + Palmitoyl-CoA + Diphosphate (R01280, EC 6.2.1.3). Catalysed by long-chain-fatty-acid---CoA ligase: fadD (BLA_1206), fadD (BLA_1293), fadD (BLA_1419).
- D-Ribose 5-phosphate <=> 5-Phospho-alpha-D-ribose 1-diphosphate. ATP + D-Ribose 5-phosphate <=> AMP + 5-Phospho-alpha-D-ribose 1-diphosphate (R01049, EC 2.7.6.1). Catalysed by ribose-phosphate pyrophosphokinase: prsA (BLA_0693), kprS (BLA_1268).
- D-Ribose 5-phosphate + D-Glyceraldehyde 3-phosphate + L-Glutamine <=> Pyridoxal phosphate. D-Ribose 5-phosphate + D-Glyceraldehyde 3-phosphate + L-Glutamine <=> Pyridoxal phosphate + L-Glutamate + 3 H2O + Orthophosphate (R10089, EC 4.3.3.6). Catalysed by pyridoxal 5'-phosphate synthase pdxS subunit: BLA_0600; pyridoxal 5'-phosphate synthase pdxT subunit: pdxT (BLA_0601).
- 2-Oxoadipate <=> Glutaryl-CoA. 2-Oxoadipate + CoA + NAD+ <=> Glutaryl-CoA + CO2 + NADH + H+ (R01933, EC 1.2.1.-). Catalysed by dihydrolipoyl dehydrogenase: lpdA.
- Malonyl-[acyl-carrier protein] + Hexadecanoyl-[acp] <=> 3-Oxostearoyl-[acp]. Hexadecanoyl-[acp] + Malonyl-[acyl-carrier protein] <=> 3-Oxostearoyl-[acp] + Acyl-carrier protein + CO2 (R07762, EC 2.3.1.-). Catalysed by fatty acid synthase, bacteria type: fas.
- 3-Oxostearoyl-[acp] <=> (3R)-3-Hydroxyoctadecanoyl-[acyl-carrier protein]. 3-Oxostearoyl-[acp] + NADPH + H+ <=> (3R)-3-Hydroxyoctadecanoyl-[acyl-carrier protein] + NADP+ (R07763, EC 2.3.1.-). Catalysed by fatty acid synthase, bacteria type: fas.
- (3R)-3-Hydroxyoctadecanoyl-[acyl-carrier protein] <=> (2E)-Octadecenoyl-[acp]. (3R)-3-Hydroxyoctadecanoyl-[acyl-carrier protein] <=> (2E)-Octadecenoyl-[acp] + H2O (R07764, EC 2.3.1.-). Catalysed by fatty acid synthase, bacteria type: fas.
- (2E)-Octadecenoyl-[acp] <=> Octadecanoyl-[acyl-carrier protein]. (2E)-Octadecenoyl-[acp] + NADH + H+ <=> Octadecanoyl-[acyl-carrier protein] + NAD+ (R07765, EC 2.3.1.-). Catalysed by fatty acid synthase, bacteria type: fas.
- Octanoic acid <=> [Lipoyl-carrier protein E2]-N6-octanoyl-L-lysine. ATP + Octanoic acid + Lipoyl-carrier protein E2 <=> [Lipoyl-carrier protein E2]-N6-octanoyl-L-lysine + AMP + Diphosphate (R12429, EC 6.3.1.20). Catalysed by lipoate---protein ligase: snoP (BLA_0564).
- CoA <=> Acyl-carrier protein. CoA + Apo-[acyl-carrier protein] <=> Adenosine 3',5'-bisphosphate + Acyl-carrier protein (R01625, EC 2.7.8.7). Catalysed by holo-[acyl-carrier protein] synthase: BLA_0303.
- Hexadecanoyl-[acp] <=> Palmitoyl-CoA. Hexadecanoyl-[acp] + CoA <=> Palmitoyl-CoA + Acyl-carrier protein (R10700, EC 2.3.1.-). Catalysed by fatty acid synthase, bacteria type: fas.
- Propanoyl-CoA <=> Propanoyl phosphate. Propanoyl-CoA + Orthophosphate <=> Propanoyl phosphate + CoA (R00921, EC 2.3.1.8). Catalysed by phosphate acetyltransferase: pta.
- Fumarate <=> L-Aspartate. L-Aspartate <=> Fumarate + Ammonia (R00490, EC 4.3.1.1). Catalysed by aspartate ammonia-lyase: ansB (BLA_1013).
- L-Glutamate <=> L-Glutamine. L-Glutamine + H2O <=> L-Glutamate + Ammonia (R00256, EC 6.3.5.5). Catalysed by carbamoyl-phosphate synthase large subunit: carB; carbamoyl-phosphate synthase small subunit: carA.
- L-Glutamate <=> D-Glutamate (R00260, EC 5.1.1.3). Catalysed by glutamate racemase: murI (BLA_0840).
- 2-Oxoglutarate <=> L-Glutamate. 2 L-Glutamate + NADP+ <=> L-Glutamine + 2-Oxoglutarate + NADPH + H+ (R00114, EC 1.4.1.13). Catalysed by glutamate synthase (NADPH) large chain: gltB; glutamate synthase (NADPH) small chain: gltD.
- (4R)-4-Hydroxy-2-oxoglutarate <=> L-erythro-4-Hydroxyglutamate. L-erythro-4-Hydroxyglutamate + 2-Oxoglutarate <=> (4R)-4-Hydroxy-2-oxoglutarate + L-Glutamate (R05052, EC 2.6.1.1). Catalysed by aspartate aminotransferase: aspC; aspartate aminotransferase: BLA_0243.
- Pyridoxine <=> Pyridoxine phosphate. ATP + Pyridoxine <=> ADP + Pyridoxine phosphate (R01909, EC 2.7.1.35). Catalysed by pyridoxine kinase: BLA_0984.
- Glycine <=> L-Threonine. L-Threonine <=> Glycine + Acetaldehyde (R00751, EC 4.1.2.48). Catalysed by threonine aldolase: tal (BLA_1144).
- Pyruvate <=> Acetyl-CoA. Pyruvate + CoA + NAD+ <=> Acetyl-CoA + CO2 + NADH + H+ (R00209, EC 1.2.1.104). Catalysed by dihydrolipoyl dehydrogenase: lpdA.
- Pyruvate <=> Acetyl-CoA. Acetyl-CoA + Formate <=> CoA + Pyruvate (R00212, EC 2.3.1.54). Catalysed by formate C-acetyltransferase: pflB (BLA_0967).
- Pyruvate <=> (S)-Lactate. (S)-Lactate + NAD+ <=> Pyruvate + NADH + H+ (R00703, EC 1.1.1.27). Catalysed by L-lactate dehydrogenase: ldh (BLA_0305), BLA_0792.
- Pyruvate <=> L-Cysteine. L-Cysteine + H2O <=> Hydrogen sulfide + Pyruvate + Ammonia (R00782, EC 4.4.1.13). Catalysed by cysteine-S-conjugate beta-lyase: metC; cysteine-S-conjugate beta-lyase: BLA_0975.
- L-Cystine <=> Thiocysteine. L-Cystine + H2O <=> Pyruvate + Ammonia + Thiocysteine (R02408, EC 4.4.1.13). Catalysed by cysteine-S-conjugate beta-lyase: metC; cysteine-S-conjugate beta-lyase: BLA_0975.
- L-Cysteate <=> 3-Sulfopyruvate. L-Cysteate + 2-Oxoglutarate <=> 3-Sulfopyruvate + L-Glutamate (R02433, EC 2.6.1.1). Catalysed by aspartate aminotransferase: aspC; aspartate aminotransferase: BLA_0243.
- D-Alanine <=> D-Alanyl-D-alanine. ATP + 2 D-Alanine <=> ADP + Orthophosphate + D-Alanyl-D-alanine (R01150, EC 6.3.2.4). Catalysed by D-alanine-D-alanine ligase: ddlA (BLA_0236).
- 3-Sulfinylpyruvate <=> 3-Sulfino-L-alanine. 3-Sulfino-L-alanine + 2-Oxoglutarate <=> 3-Sulfinylpyruvate + L-Glutamate (R02619, EC 2.6.1.1). Catalysed by aspartate aminotransferase: aspC; aspartate aminotransferase: BLA_0243.
- Mercaptopyruvate <=> L-Cysteine. L-Cysteine + 2-Oxoglutarate <=> Mercaptopyruvate + Glutamate (R00896, EC 2.6.1.1). Catalysed by aspartate aminotransferase: aspC; aspartate aminotransferase: BLA_0243.
- Phosphoenolpyruvate <=> Pyruvate. Nucleoside triphosphate + Pyruvate <=> NDP + Phosphoenolpyruvate (R02320, EC 2.7.1.40). Catalysed by pyruvate kinase: pyk.
- 2-Oxoglutarate <=> Succinyl-CoA. 2-Oxoglutarate + CoA + NAD+ <=> Succinyl-CoA + CO2 + NADH + H+ (R08549, EC 1.2.1.105). Catalysed by dihydrolipoyl dehydrogenase: lpdA.
- D-Glutamate <=> 5-Oxo-D-proline. D-Glutamate <=> 5-Oxo-D-proline + H2O (R01583, EC 4.2.1.48). Catalysed by D-glutamate cyclase: BLA_0133.
- Mandelonitrile <=> Prunasin. Prunasin + H2O <=> Mandelonitrile + D-Glucose (R02558, EC 3.2.1.21). Catalysed by beta-glucosidase: BLA_0039, bglX (BLA_0893); beta-glucosidase: BLA_0141.
- Prunasin <=> Amygdalin. Prunasin + D-Glucose <=> Amygdalin + H2O (R02985, EC 3.2.1.21). Catalysed by beta-glucosidase: BLA_0039, bglX; beta-glucosidase: BLA_0141.
- Quercetin <=> Isoquercitrin. Isoquercitrin + H2O <=> Quercetin + beta-D-Glucose (R13065, EC 3.2.1.21). Catalysed by beta-glucosidase: BLA_0039, bglX; beta-glucosidase: BLA_0141.
- Itaconate <=> Itaconyl-CoA. ATP + Itaconate + CoA <=> ADP + Orthophosphate + Itaconyl-CoA (R02404, EC 6.2.1.5). Catalysed by succinyl-CoA synthetase alpha subunit: sucD; succinyl-CoA synthetase beta subunit: sucC.
- GTP <=> Guanosine 3'-diphosphate 5'-triphosphate. ATP + GTP <=> AMP + Guanosine 3'-diphosphate 5'-triphosphate (R00429, EC 2.7.6.5). Catalysed by GTP diphosphokinase / guanosine-3',5'-bis(diphosphate) 3'-diphosphatase: relA (BLA_0958); GTP pyrophosphokinase: relA_spoT (BLA_0926).
- Guanosine 3'-diphosphate 5'-triphosphate <=> Guanosine 3',5'-bis(diphosphate). Guanosine 3'-diphosphate 5'-triphosphate + H2O <=> Guanosine 3',5'-bis(diphosphate) + Orthophosphate (R03409, EC 3.6.1.11, 3.6.1.40). Catalysed by exopolyphosphatase / guanosine-5'-triphosphate,3'-diphosphate pyrophosphatase: BLA_1033.
- Guanosine 3',5'-bis(diphosphate) <=> GDP. Guanosine 3',5'-bis(diphosphate) + H2O <=> GDP + Diphosphate (R00336, EC 3.1.7.2). Catalysed by GTP diphosphokinase / guanosine-3',5'-bis(diphosphate) 3'-diphosphatase: relA.
- GDP <=> GTP. GTP + Pyruvate <=> GDP + Phosphoenolpyruvate (R00430, EC 2.7.1.40). Catalysed by pyruvate kinase: pyk.
- Guanine <=> GMP. GMP + Diphosphate <=> Guanine + 5-Phospho-alpha-D-ribose 1-diphosphate (R01229, EC 2.4.2.22, 2.4.2.8). Catalysed by hypoxanthine phosphoribosyltransferase: hpt (BLA_0473); xanthine phosphoribosyltransferase: xpt (BLA_1460).
- Xanthine <=> Xanthosine 5'-phosphate. Xanthosine 5'-phosphate + Diphosphate <=> Xanthine + 5-Phospho-alpha-D-ribose 1-diphosphate (R02142, EC 2.4.2.22, 2.4.2.8). Catalysed by hypoxanthine phosphoribosyltransferase: hpt; xanthine phosphoribosyltransferase: xpt.
- Xanthosine 5'-phosphate <=> Xanthosine. Xanthosine 5'-phosphate + H2O <=> Xanthosine + Orthophosphate (R02719, EC 3.1.3.5). Catalysed by 5'-nucleotidase: BLA_0440.
- dGTP <=> dGMP. dGTP + H2O <=> dGMP + Diphosphate (R01855, EC 3.6.1.-). Catalysed by XTP/dITP diphosphohydrolase: BLA_0275.
- Deoxyguanosine <=> dGMP. dGMP + H2O <=> Deoxyguanosine + Orthophosphate (R01968, EC 3.1.3.5). Catalysed by 5'-nucleotidase: BLA_0440.
- GTP <=> dGTP. GTP + Formate <=> dGTP + CO2 + H2O (R11633, EC 1.1.98.6). Catalysed by ribonucleoside-triphosphate reductase (formate): nrdD (BLA_0521).
- Dihydrofolate <=> Folate. Dihydrofolate + NAD+ <=> Folate + NADH + H+ (R02235, EC 1.5.1.3). Catalysed by dihydrofolate reductase: dfrA.
- Folate <=> Tetrahydrofolate. Tetrahydrofolate + 2 NAD+ <=> Folate + 2 NADH + 2 H+ (R00937, EC 1.5.1.3). Catalysed by dihydrofolate reductase: dfrA.
- Folinic acid <=> 5,10-Methenyltetrahydrofolate. ATP + Folinic acid + H+ <=> ADP + Orthophosphate + 5,10-Methenyltetrahydrofolate (R02301, EC 6.3.3.2). Catalysed by 5-formyltetrahydrofolate cyclo-ligase: BLA_0340.
- Tetrahydrofolate <=> 10-Formyltetrahydrofolate. L-Methionyl-tRNA + 10-Formyltetrahydrofolate <=> Tetrahydrofolate + N-Formylmethionyl-tRNA (R03940, EC 2.1.2.9). Catalysed by methionyl-tRNA formyltransferase: fmt (BLA_1162).
- Folate <=> Tetrahydrofolate. Tetrahydrofolate + 2 NADP+ <=> Folate + 2 NADPH + 2 H+ (R00940, EC 1.5.1.3). Catalysed by dihydrofolate reductase: dfrA.
- Dihydrofolate <=> Folate. Dihydrofolate + NADP+ <=> Folate + NADPH + H+ (R02236, EC 1.5.1.3). Catalysed by dihydrofolate reductase: dfrA.
- L-Methionine <=> Methanethiol. O-Acetyl-L-homoserine + Methanethiol <=> L-Methionine + Acetate (R00651, EC 2.5.1.49). Catalysed by O-acetylhomoserine (thiol)-lyase: BLA_0412, BLA_0480, cysD (BLA_0985).
- Adenosine <=> Adenine. Adenosine + Orthophosphate <=> Adenine + alpha-D-Ribose 1-phosphate (R01561, EC 2.4.2.1). Catalysed by purine-nucleoside/S-methyl-5'-thioadenosine phosphorylase / adenosine deaminase: BLA_0316.
- AMP <=> Adenine. AMP + Diphosphate <=> Adenine + 5-Phospho-alpha-D-ribose 1-diphosphate (R00190, EC 2.4.2.7). Catalysed by adenine phosphoribosyltransferase: apt (BLA_1339).
- dATP <=> dADP. dATP + Pyruvate <=> dADP + Phosphoenolpyruvate (R01138, EC 2.7.1.40). Catalysed by pyruvate kinase: pyk.
- dADP <=> dAMP. ATP + dAMP <=> ADP + dADP (R01547, EC 2.7.4.3). Catalysed by adenylate kinase: adk.
- dAMP <=> Deoxyadenosine. dAMP + H2O <=> Deoxyadenosine + Orthophosphate (R02088, EC 3.1.3.5). Catalysed by 5'-nucleotidase: BLA_0440.
- ATP <=> dATP. ATP + Formate <=> dATP + CO2 + H2O (R11634, EC 1.1.98.6). Catalysed by ribonucleoside-triphosphate reductase (formate): nrdD.
- 1-(5'-Phosphoribosyl)-5-amino-4-imidazolecarboxamide <=> 5-Amino-4-imidazolecarboxyamide. 1-(5'-Phosphoribosyl)-5-amino-4-imidazolecarboxamide + Diphosphate <=> 5-Amino-4-imidazolecarboxyamide + 5-Phospho-alpha-D-ribose 1-diphosphate (R04378, EC 2.4.2.7). Catalysed by adenine phosphoribosyltransferase: apt.
- Inosine <=> Hypoxanthine. Inosine + H2O <=> Hypoxanthine + D-Ribose (R01770, EC 3.2.2.2). Catalysed by inosine/uridine nucleosidase: iunH (BLA_0639).
- Hypoxanthine <=> Adenine. Adenine + H2O <=> Hypoxanthine + Ammonia (R01244, EC 3.5.4.2). Catalysed by adenine deaminase: add (BLA_1473).
- IMP <=> Hypoxanthine. IMP + Diphosphate <=> Hypoxanthine + 5-Phospho-alpha-D-ribose 1-diphosphate (R01132, EC 2.4.2.8). Catalysed by hypoxanthine phosphoribosyltransferase: hpt.
- Dimethylallyl diphosphate <=> tRNA containing 6-isopentenyladenosine. Dimethylallyl diphosphate + tRNA adenine <=> Diphosphate + tRNA containing 6-isopentenyladenosine (R01122, EC 2.5.1.75). Catalysed by tRNA dimethylallyltransferase: miaA (BLA_0928).
- 3-Methyl-2-oxobutanoic acid <=> L-Valine. L-Valine + Pyruvate <=> 3-Methyl-2-oxobutanoic acid + L-Alanine (R01215, EC 2.6.1.66). Catalysed by alanine-synthesizing transaminase: BLA_1362.
- 2-Oxobutanoate <=> Propanoyl-CoA. 2-Oxobutanoate + CoA <=> Propanoyl-CoA + Formate (R06987, EC 2.3.1.54). Catalysed by formate C-acetyltransferase: pflB.
- alpha-D-Glucose <=> D-Fructose (R00878, EC 5.3.1.5). Catalysed by xylose isomerase: xylA (BLA_0485).
- D-Fructose <=> D-Fructose 6-phosphate. ATP + D-Fructose <=> ADP + D-Fructose 6-phosphate (R00760, EC 2.7.1.4). Catalysed by fructokinase: BLA_0756.
- D-Fructose 1-phosphate <=> Glycerone phosphate. D-Fructose 1-phosphate <=> Glycerone phosphate + D-Glyceraldehyde (R02568, EC 4.1.2.13). Catalysed by fructose-bisphosphate aldolase, class II: fbaA.
- alpha-D-Glucose <=> beta-D-Glucose (R01602, EC 5.1.3.3). Catalysed by aldose 1-epimerase: BLA_0743.
- beta-D-Glucose <=> beta-D-Glucose 6-phosphate. Polyphosphate + beta-D-Glucose <=> Polyphosphate + beta-D-Glucose 6-phosphate (R02187, EC 2.7.1.63). Catalysed by polyphosphate glucokinase: ppgK.
- alpha-D-Glucose <=> Dextrin. Dextrin + H2O <=> D-Glucose + Dextrin (R01791, EC 3.2.1.10). Catalysed by oligo-1,6-glucosidase: agl (BLA_1517).
- CMP <=> Cytidine. CMP + H2O <=> Cytidine + Orthophosphate (R00511, EC 3.1.3.5). Catalysed by 5'-nucleotidase: BLA_0440.
- Uridine <=> Uracil. Uridine + H2O <=> Uracil + D-Ribose (R01080, EC 3.2.2.3). Catalysed by inosine/uridine nucleosidase: iunH.
- dCTP <=> dUTP. dCTP + H2O <=> dUTP + Ammonia (R02325, EC 3.5.4.13). Catalysed by dCTP deaminase: dcd (BLA_1529).
- dUDP <=> dUMP. ATP + dUMP <=> ADP + dUDP (R02098, EC 2.7.4.9). Catalysed by dTMP kinase: tmk.
- dUTP <=> UTP. UTP + Formate <=> dUTP + CO2 + H2O (R11635, EC 1.1.98.6). Catalysed by ribonucleoside-triphosphate reductase (formate): nrdD.
- CTP <=> dCTP. CTP + Formate <=> dCTP + CO2 + H2O (R11636, EC 1.1.98.6). Catalysed by ribonucleoside-triphosphate reductase (formate): nrdD.
- L-Serine <=> Dehydroalanine. L-Serine <=> Dehydroalanine + H2O (R00590, EC 4.3.1.17). Catalysed by L-serine dehydratase: sdaA.
- L-Serine <=> L-Cysteine. L-Serine + Hydrogen sulfide <=> L-Cysteine + H2O (R00891, EC 4.2.1.22). Catalysed by cystathionine beta-synthase: cbsSV.
- Chitobiose <=> N-Acetyl-D-glucosamine. Chitobiose + H2O <=> 2 N-Acetyl-D-glucosamine (R00022, EC 3.2.1.52). Catalysed by beta-N-acetylhexosaminidase: BLA_1021.
- Hydroxyproline <=> L-1-Pyrroline-3-hydroxy-5-carboxylate. Hydroxyproline + NAD+ <=> L-1-Pyrroline-3-hydroxy-5-carboxylate + NADH + H+ (R03291, EC 1.5.1.2). Catalysed by pyrroline-5-carboxylate reductase: proC.
- Hydroxyproline <=> L-1-Pyrroline-3-hydroxy-5-carboxylate. Hydroxyproline + NADP+ <=> L-1-Pyrroline-3-hydroxy-5-carboxylate + NADPH + H+ (R03293, EC 1.5.1.2). Catalysed by pyrroline-5-carboxylate reductase: proC.
- alpha-D-Ribose 1-phosphate <=> D-Ribose 5-phosphate (R01057, EC 5.4.2.2). Catalysed by phosphoglucomutase: pgm.
- UMP <=> Uridine. UMP + H2O <=> Uridine + Orthophosphate (R00963, EC 3.1.3.5). Catalysed by 5'-nucleotidase: BLA_0440.
- UMP <=> Uracil. UMP + Diphosphate <=> Uracil + 5-Phospho-alpha-D-ribose 1-diphosphate (R00966, EC 2.4.2.9). Catalysed by uracil phosphoribosyltransferase: upp (BLA_0188).
- Thiamin diphosphate <=> Thiamin triphosphate. Thiamin diphosphate + ADP <=> Thiamin triphosphate + AMP (R11319, EC 2.7.4.3). Catalysed by adenylate kinase: adk.
- Inositol 1-phosphate <=> myo-Inositol. Inositol 1-phosphate + H2O <=> myo-Inositol + Orthophosphate (R01185, EC 3.1.3.25). Catalysed by myo-inositol-1(or 4)-monophosphatase: BLA_1167.
- 1-Phosphatidyl-D-myo-inositol <=> Phosphatidyl-myo-inositol monomannoside. GDP-D-mannose + 1-Phosphatidyl-D-myo-inositol <=> GDP + Phosphatidyl-myo-inositol monomannoside (R12038, EC 2.4.1.345). Catalysed by phosphatidyl-myo-inositol alpha-mannosyltransferase: pimA (BLA_0946), BLA_1345.
- Phosphatidyl-myo-inositol monomannoside <=> Triacylated phosphatidyl-myo-inositol monomannoside. Acyl-CoA + Phosphatidyl-myo-inositol monomannoside <=> CoA + Triacylated phosphatidyl-myo-inositol monomannoside (R12039, EC 2.3.1.265). Catalysed by phosphatidylinositol dimannoside acyltransferase: BLA_1346.

Name of this pathway: Metabolic pathways - Bifidobacterium animalis subsp. lactis AD011
KEGG pathway bla01100
